Propanoate metabolism in an organism or community that the file does not name
Subsystem of 31753 (SBRG/Pseudomonas_putida_GEMs), a genome-scale metabolic model of an organism or community that the file does not name. It holds 5 reactions and 4 genes.
The model file names no subsystems; reactions are grouped by the subsystem or pathway that their identifiers have in BiGG, VMH, KEGG or MetaCyc, so a group may be only a fragment of its pathway.

1. acetoacetyl CoA synthetase (AACOAT), EC 6.2.1.16
   Acetoacetate + ATP + CoA → Acetoacetyl-CoA + AMP + Diphosphate  (cytosol)
   Genes: PP_3071

2. acetyl CoA synthase propionate (ACS2), EC 6.2.1.1
   ATP + CoA + Propionate (n-C3:0) → AMP + Propanoyl-CoA + Diphosphate  (cytosol)
   Genes: PP_2351

3. S Methylmalonate semialdehydeNAD oxidoreductase CoA propanoylating (MMTSAO), EC 1.2.1.27
   CoA + (S)-Methylmalonate semialdehyde + NAD+ → CO2 + NADH + Propanoyl-CoA  (cytosol)
   Genes: PP_4667

4. 2 HydroxybutyrateNAD oxidoreductase (2HBO), EC 1.1.1.27
   2 Hydroxybutyrate + NAD+ ⇌ 2-Oxobutanoate + H+ + NADH  (cytosol)

5. 3-hydroxypropionate dehydrogenase (3HPPD), EC 1.1.1.59
   3-Hydroxypropanoate + NAD+ → H+ + Malonate semialdehyde + NADH  (cytosol)
   Genes: 31800_02461

Genes: PP_3071, PP_2351, PP_4667, 31800_02461